glycogen biosynthesis III (from alpha-maltose 1-phosphate) in an organism or community that the file does not name
Subsystem of ecoli_k12 (kshitijtandon/fisabio-gapseq-workshop), a genome-scale metabolic model of an organism or community that the file does not name. It holds 16 reactions and 5 genes.

1. alpha-D-Glucose 1-phosphate 1,6-phosphomutase, EC 5.4.2.2, 2.7.5.1
   Glucose-1-phosphate ⇌ D-glucose-6-phosphate  (cytosol)
   Genes: NP_416552.1

2. D-Ribose 1,5-phosphomutase, EC 5.4.2.7, 2.7.5.6
   Ribose 1-phosphate ⇌ ribose-5-phosphate  (cytosol)
   Genes: NP_416552.1 or NP_418800.1

3. Maltose alpha-D-glucosylmutase, EC 5.4.99.16
   Maltose ⇌ TRHL  (cytosol)
   Genes: NP_418660.1

4. Maltose alpha-D-glucosylmutase, EC 5.4.99.16
   alpha-Maltose ⇌ TRHL  (cytosol)
   Genes: NP_418660.1

5. Maltose alpha-D-glucosylmutase, EC 5.4.99.16
   beta-Maltose ⇌ TRHL  (cytosol)
   Genes: NP_418660.1

6. Trehalose-6-phosphate phosphohydrolase, EC 3.1.3.12
   H2O + Trehalose 6-phosphate → Phosphate + TRHL  (cytosol)
   Genes: NP_416411.1

7. alpha-D-Hexose 1-phosphate 1,6-phosphomutase, EC 5.4.2.2, 2.7.5.1
   alpha-D-Hexose 1-phosphate ⇌ alpha-D-Hexose 6-phosphate  (cytosol)
   Genes: NP_416552.1

8. 1,4-alpha-glucan branching enzyme (glycogen -> bglycogen), EC 2.4.1.18
   branching glycogen → Glycogen  (cytosol)
   Genes: NP_417890.1

9. 1,4-alpha-glucan branching enzyme, EC 2.4.1.18
   Amylose ⇌ Glycogen  (cytosol)
   Genes: NP_417890.1

10. alpha-D-glucose 1,6-phosphomutase, EC 5.4.2.2, 2.7.5.1
   Glucose-1-phosphate ⇌ beta-D-Glucose 6-phosphate  (cytosol)
   Genes: NP_416552.1

11. D-Ribose 1,5-phosphomutase, EC 5.4.2.7, 2.7.5.6
   Ribose 1-phosphate ⇌ alpha-D-Ribose 5-phosphate  (cytosol)
   Genes: NP_416552.1 or NP_418800.1

12. 6-O-mycolyl-trehalose-6-phosphatase, EC 3.1.3.12
   H2O + 6-O-mycolyl-trehalose-6-phosphate-c0 → Phosphate + alpha,alpha'-Trehalose 6-mycolate  (cytosol)
   Genes: NP_416411.1

13. 6-O-cis-methoxy-mycolyl-trehalose-6-phosphatase, EC 3.1.3.12
   H2O + 6-O-cis-methoxy-mycolyl-trehalose 6-phosphate → Phosphate + trehalose-cis-methoxy-mono-mycolate  (cytosol)
   Genes: NP_416411.1

14. 6-O-trans-methoxy-mycolyl-trehalose-6-phosphatase, EC 3.1.3.12
   H2O + 6-O-trans-methoxy-mycolyl-trehalose 6-phosphate → Phosphate + trehalose-trans-methoxy-mono-mycolate  (cytosol)
   Genes: NP_416411.1

15. 6-O-cis-keto-mycolyl-trehalose-6-phosphatase, EC 3.1.3.12
   H2O + 6-O-cis-keto-mycolyl-trehalose 6-phosphate → Phosphate + trehalose-cis-keto-mono-mycolate  (cytosol)
   Genes: NP_416411.1

16. 6-O-trans-keto-mycolyl-trehalose-6-phosphatase, EC 3.1.3.12
   H2O + 6-O-trans-keto-mycolyl-trehalose 6-phosphate → Phosphate + trehalose-trans-keto-mono-mycolate  (cytosol)
   Genes: NP_416411.1